Methane metabolism in Escherichia coli str. K-12 substr. MG1655
Subsystem of KBase model GCF_000005845.2, a genome-scale metabolic model of Escherichia coli str. K-12 substr. MG1655. It holds 3 reactions and 7 genes.
The model file names no subsystems; reactions are grouped by the subsystem or pathway that their identifiers have in BiGG, VMH, KEGG or MetaCyc, so a group may be only a fragment of its pathway.

1. ATP:D-fructose-6-phosphate 1-phosphotransferase, EC 2.7.1.11
   ATP + D-fructose-6-phosphate ⇌ ADP + H+ + D-fructose-1,6-bisphosphate  (cytosol)
   Genes: pfkB [b1723] or pfkA [b3916]

2. D-Fructose-1,6-bisphosphate 1-phosphohydrolase, EC 3.1.3.11
   H2O + D-fructose-1,6-bisphosphate → Phosphate + D-fructose-6-phosphate  (cytosol)
   Genes: (yggF [b2930] and glpX [b3925]) or fbp [b4232]

3. D-fructose-1,6-bisphosphate D-glyceraldehyde-3-phosphate-lyase (glycerone-phosphate-forming), EC 4.1.2.13
   D-fructose-1,6-bisphosphate ⇌ Glycerone-phosphate + Glyceraldehyde3-phosphate  (cytosol)
   Genes: fbaA [b2925] or fbaB [b2097]